Pathway: Microbial metabolism in diverse environments - Microbacter sp. GSS18 (part 2 of 2)
KEGG pathway mica01120
Organism: Microbacter sp. GSS18 (Prokaryotes > Bacteria > Bacteroidota > Microbacter)
The steps and any description are KEGG's general ones. This genome's genes are matched to them by orthology.

Further reactions:
Succinate semialdehyde <=> Succinate. Succinate semialdehyde + NADP+ + H2O <=> Succinate + NADPH + H+ (R00714, EC 1.2.1.16, 1.2.1.79). Catalysed by succinate-semialdehyde dehydrogenase / glutarate-semialdehyde dehydrogenase: P0L94_09415, P0L94_16110, P0L94_18565.
(S)-3-Hydroxybutanoyl-CoA <=> Acetoacetyl-CoA. (S)-3-Hydroxybutanoyl-CoA + NADP+ <=> Acetoacetyl-CoA + NADPH + H+ (R01976, EC 1.1.1.157). Catalysed by 3-hydroxybutyryl-CoA dehydrogenase: P0L94_16035.
Oxaloacetate <=> Phosphoenolpyruvate. GTP + Oxaloacetate <=> GDP + Phosphoenolpyruvate + CO2 (R00431, EC 4.1.1.32). Catalysed by phosphoenolpyruvate carboxykinase (GTP): P0L94_09385, P0L94_15345.
Oxaloacetate <=> Phosphoenolpyruvate. ITP + Oxaloacetate <=> IDP + Phosphoenolpyruvate + CO2 (R00726, EC 4.1.1.32). Catalysed by phosphoenolpyruvate carboxykinase (GTP): P0L94_09385, P0L94_15345.
Adipate semialdehyde <=> Adipate. Adipate semialdehyde + NADP+ + H2O <=> Adipate + NADPH + H+ (R05099, EC 1.2.1.4). Catalysed by NADP-dependent aldehyde dehydrogenase: P0L94_11315.
L-Glutamate <=> L-Glutamine. 2 L-Glutamate + NADP+ <=> L-Glutamine + 2-Oxoglutarate + NADPH + H+ (R00114, EC 1.4.1.13). Catalysed by glutamate synthase (NADPH) large chain: gltB; glutamate synthase (NADPH) small chain: P0L94_05320.
2-Oxoglutarate <=> Succinyl-CoA. 2-Oxoglutarate + CoA + NAD+ <=> Succinyl-CoA + CO2 + NADH + H+ (R08549, EC 1.2.1.105). Catalysed by dihydrolipoyl dehydrogenase: lpdA; multifunctional 2-oxoglutarate metabolism enzyme: P0L94_08655.
L-Glutamate <=> 4-Aminobutanoate. L-Glutamate <=> 4-Aminobutanoate + CO2 (R00261, EC 4.1.1.15). Catalysed by glutamate decarboxylase: P0L94_07775.
4-Aminobutanoate <=> Succinate semialdehyde. 4-Aminobutanoate + 2-Oxoglutarate <=> Succinate semialdehyde + L-Glutamate (R01648, EC 2.6.1.19). Catalysed by 4-aminobutyrate aminotransferase / (S)-3-amino-2-methylpropionate transaminase / 5-aminovalerate transaminase: gabT.
L-Glutamate <=> L-Glutamyl-tRNA(Glu). tRNA(Glu) + L-Glutamate + ATP <=> L-Glutamyl-tRNA(Glu) + Diphosphate + AMP (R05578, EC 6.1.1.17). Catalysed by glutamyl-tRNA synthetase: gltX (P0L94_03645).
L-Glutamyl-tRNA(Glu) <=> (S)-4-Amino-5-oxopentanoate. L-Glutamyl-tRNA(Glu) + NADPH + H+ <=> (S)-4-Amino-5-oxopentanoate + tRNA(Glu) + NADP+ (R04109, EC 1.2.1.70). Catalysed by glutamyl-tRNA reductase: P0L94_02150.
(S)-4-Amino-5-oxopentanoate <=> 5-Aminolevulinate. 5-Aminolevulinate <=> (S)-4-Amino-5-oxopentanoate (R02272, EC 5.4.3.8). Catalysed by glutamate-1-semialdehyde 2,1-aminomutase: P0L94_02180, P0L94_14100.
5-Aminolevulinate <=> Porphobilinogen. 2 5-Aminolevulinate <=> Porphobilinogen + 2 H2O (R00036, EC 4.2.1.24). Catalysed by porphobilinogen synthase: hemB (P0L94_02175).
Porphobilinogen <=> Hydroxymethylbilane. 4 Porphobilinogen + H2O <=> Hydroxymethylbilane + 4 Ammonia (R00084, EC 2.5.1.61). Catalysed by hydroxymethylbilane synthase: hemC (P0L94_02170).
Hydroxymethylbilane <=> Uroporphyrinogen III. Hydroxymethylbilane <=> Uroporphyrinogen III + H2O (R03165, EC 4.2.1.75). Catalysed by uroporphyrinogen-III synthase: P0L94_06700, P0L94_12435.
Uroporphyrinogen III <=> Precorrin 2. 2 S-Adenosyl-L-methionine + Uroporphyrinogen III <=> 2 S-Adenosyl-L-homocysteine + Precorrin 2 (R03194, EC 2.1.1.107). Catalysed by uroporphyrin-III C-methyltransferase: cobA (P0L94_06705), cobA (P0L94_13560).
Isocitrate <=> Glyoxylate. Isocitrate <=> Succinate + Glyoxylate (R00479, EC 4.1.3.1). Catalysed by isocitrate/methylisocitrate lyase: P0L94_07585.
3-Phospho-D-glycerate <=> 3-Phosphonooxypyruvate. 3-Phospho-D-glycerate + NAD+ <=> 3-Phosphonooxypyruvate + NADH + H+ (R01513, EC 1.1.1.95). Catalysed by D-3-phosphoglycerate dehydrogenase / 2-oxoglutarate reductase: serA (P0L94_03610).
D-Fructose 6-phosphate <=> D-Fructose 1,6-bisphosphate. Diphosphate + D-Fructose 6-phosphate <=> Orthophosphate + D-Fructose 1,6-bisphosphate (R00764, EC 2.7.1.90). Catalysed by ATP-dependent phosphofructokinase / diphosphate-dependent phosphofructokinase: P0L94_07445.
D-Ribose 5-phosphate <=> 5-Phospho-alpha-D-ribose 1-diphosphate. ATP + D-Ribose 5-phosphate <=> AMP + 5-Phospho-alpha-D-ribose 1-diphosphate (R01049, EC 2.7.6.1). Catalysed by ribose-phosphate pyrophosphokinase: P0L94_02285.
L-Serine <=> O-Acetyl-L-serine. L-Serine + Acetyl-CoA <=> O-Acetyl-L-serine + CoA (R00586, EC 2.3.1.30). Catalysed by serine O-acetyltransferase: cysE (P0L94_07765).
Hydrogen sulfide + O-Acetyl-L-serine <=> Acetate + L-Cysteine. O-Acetyl-L-serine + Hydrogen sulfide <=> L-Cysteine + Acetate (R00897, EC 2.5.1.47). Catalysed by cysteine synthase: P0L94_05405, cysK (P0L94_07755), cysK (P0L94_07760).
L-Serine <=> 5,10-Methylenetetrahydromethanopterin. L-Serine + 5,6,7,8-Tetrahydromethanopterin <=> 5,10-Methylenetetrahydromethanopterin + Glycine + H2O (R09099, EC 2.1.2.1). Catalysed by glycine hydroxymethyltransferase: P0L94_09555, P0L94_16750.
2-Phospho-D-glycerate <=> 3-Phospho-D-glycerate (R01518, EC 5.4.2.11). Catalysed by 2,3-bisphosphoglycerate-dependent phosphoglycerate mutase: P0L94_01545.
alpha-D-Glucose 6-phosphate <=> beta-D-Fructose 6-phosphate (R02740, EC 5.3.1.9). Catalysed by glucose-6-phosphate isomerase: P0L94_05820, pgi.
3-Fumarylpyruvate <=> Fumarate + Pyruvate. 3-Fumarylpyruvate + H2O <=> Fumarate + Pyruvate (R01085, EC 3.7.1.5). Catalysed by acylpyruvate hydrolase: P0L94_12295.
4-Hydroxybenzoate <=> Phenol. 4-Hydroxybenzoate <=> Phenol + CO2 (R01238, EC 4.1.1.61). Catalysed by flavin prenyltransferase: P0L94_10095.
Phenol <=> Catechol. Phenol + Oxygen + NADPH + H+ <=> Catechol + NADP+ + H2O (R00815, EC 1.14.13.7). Catalysed by phenol 2-monooxygenase (NADPH): P0L94_08480, P0L94_09420.
4-Hydroxybenzoate <=> 3,4-Dihydroxybenzoate. 4-Hydroxybenzoate + Oxygen + NADPH + H+ <=> 3,4-Dihydroxybenzoate + NADP+ + H2O (R01298, EC 1.14.13.2). Catalysed by p-hydroxybenzoate 3-monooxygenase: P0L94_12795.
4-Hydroxybenzoate <=> 4-Hydroxybenzoyl-CoA. 4-Hydroxybenzoyl-CoA + H2O <=> 4-Hydroxybenzoate + CoA (R01301, EC 3.1.2.23). Catalysed by 4-hydroxybenzoyl-CoA thioesterase: P0L94_13185.
2,3-Dihydroxytoluene <=> 2-Hydroxy-6-keto-2,4-heptadienoate. 2,3-Dihydroxytoluene + Oxygen <=> 2-Hydroxy-6-keto-2,4-heptadienoate (R04089, EC 1.13.11.2). Catalysed by catechol 2,3-dioxygenase: P0L94_11915, P0L94_15260.
3-Cresol <=> 2,3-Dihydroxytoluene. 3-Cresol + Oxygen + NADPH + H+ <=> 2,3-Dihydroxytoluene + NADP+ + H2O (R03566, EC 1.14.13.7). Catalysed by phenol 2-monooxygenase (NADPH): P0L94_08480, P0L94_09420.
3-Hydroxybenzaldehyde <=> 3-Hydroxybenzoate. 3-Hydroxybenzaldehyde + NAD+ + H2O <=> 3-Hydroxybenzoate + NADH + H+ (R07667, EC 1.2.1.28). Catalysed by benzaldehyde dehydrogenase (NAD): P0L94_12880.
4-Hydroxybenzaldehyde <=> 4-Hydroxybenzoate. 4-Hydroxybenzaldehyde + NAD+ + H2O <=> 4-Hydroxybenzoate + NADH + H+ (R01293, EC 1.2.1.28). Catalysed by benzaldehyde dehydrogenase (NAD): P0L94_12880.
D-Gluconic acid <=> 6-Phospho-D-gluconate. ATP + D-Gluconic acid <=> ADP + 6-Phospho-D-gluconate (R01737, EC 2.7.1.12). Catalysed by gluconokinase: P0L94_16510.
L-Aspartate 4-semialdehyde <=> (2S,4S)-4-Hydroxy-2,3,4,5-tetrahydrodipicolinate. L-Aspartate 4-semialdehyde + Pyruvate <=> (2S,4S)-4-Hydroxy-2,3,4,5-tetrahydrodipicolinate + H2O (R10147, EC 4.3.3.7). Catalysed by 4-hydroxy-tetrahydrodipicolinate synthase: dapA (P0L94_07050), P0L94_08310.
2-Hydroxy-5-carboxymethylmuconate semialdehyde <=> 5-Carboxymethyl-2-hydroxymuconate. 2-Hydroxy-5-carboxymethylmuconate semialdehyde + NADP+ + H2O <=> 5-Carboxymethyl-2-hydroxymuconate + NADPH + H+ (R04419, EC 1.1.1.312). Catalysed by 2-hydroxy-4-carboxymuconate semialdehyde hemiacetal dehydrogenase: P0L94_13920.
2-Oxohept-3-enedioate <=> 2,4-Dihydroxyhept-2-enedioate. 2-Oxohept-3-enedioate + H2O <=> 2,4-Dihydroxyhept-2-enedioate (R04132, EC 4.2.1.-). Catalysed by 2-oxo-hept-3-ene-1,7-dioate hydratase: P0L94_09455.
3-Hydroxypimeloyl-CoA <=> 3-Oxopimeloyl-CoA. 3-Hydroxypimeloyl-CoA + NAD+ <=> 3-Oxopimeloyl-CoA + NADH + H+ (R05305, EC 1.1.1.35). Catalysed by 3-hydroxyacyl-CoA dehydrogenase / enoyl-CoA hydratase / 3-hydroxybutyryl-CoA epimerase: P0L94_16585.
3-Oxopimeloyl-CoA <=> Glutaryl-CoA. 3-Oxopimeloyl-CoA + CoA <=> Glutaryl-CoA + Acetyl-CoA (R05586, EC 2.3.1.16). Catalysed by acetyl-CoA acyltransferase: P0L94_04910, P0L94_12110.
5-Hydroxyisourate <=> 5-Hydroxy-2-oxo-4-ureido-2,5-dihydro-1H-imidazole-5-carboxylate. 5-Hydroxyisourate + H2O <=> 5-Hydroxy-2-oxo-4-ureido-2,5-dihydro-1H-imidazole-5-carboxylate (R06601, EC 3.5.2.17). Catalysed by 5-hydroxyisourate hydrolase: uraH (P0L94_14675).
5-Hydroxy-2-oxo-4-ureido-2,5-dihydro-1H-imidazole-5-carboxylate <=> (S)-Allantoin. 5-Hydroxy-2-oxo-4-ureido-2,5-dihydro-1H-imidazole-5-carboxylate <=> (S)-Allantoin + CO2 (R06604, EC 4.1.1.97). Catalysed by 2-oxo-4-hydroxy-4-carboxy-5-ureidoimidazoline decarboxylase: uraD (P0L94_14680).
(S)-Allantoin <=> Allantoate. (S)-Allantoin + H2O <=> Allantoate (R02425, EC 3.5.2.5). Catalysed by allantoinase: allB (P0L94_14695).
Urea <=> HCO3- + Ammonia. Urea + 2 H2O <=> HCO3- + 2 Ammonia (R13420, EC 3.5.1.5). Catalysed by urease subunit alpha: P0L94_16195; urease subunit beta: ureB (P0L94_16200); urease subunit gamma: P0L94_16205.
Ammonia <=> L-Glutamine. ATP + L-Glutamate + Ammonia <=> ADP + Orthophosphate + L-Glutamine (R00253, EC 6.3.1.2). Catalysed by glutamine synthetase: P0L94_00385, P0L94_04770, glnA (P0L94_04780).
Allantoate <=> (S)-Ureidoglycine. Allantoate + H2O <=> (S)-Ureidoglycine + Ammonia + CO2 (R02423, EC 3.5.3.9). Catalysed by allantoate deiminase: P0L94_14715.
(S)-Allantoin <=> (R)(-)-Allantoin (R03925, EC 5.1.99.3). Catalysed by allantoin racemase: P0L94_11650, P0L94_13880.
Urate <=> 5-Hydroxyisourate. Urate + NADH + H+ + Oxygen <=> 5-Hydroxyisourate + NAD+ + H2O (R09514, EC 1.14.13.113). Catalysed by FAD-dependent urate hydroxylase: hpxO (P0L94_14670).
Acrylic acid <=> Acrylamide. Acrylic acid + Ammonia <=> Acrylamide + H2O (R05551, EC 3.5.1.4). Catalysed by amidase: P0L94_00395, P0L94_14705, P0L94_15350, P0L94_17275.
3'-Phosphoadenylyl sulfate <=> Adenylyl sulfate. 3'-Phosphoadenylyl sulfate + H2O <=> Adenylyl sulfate + Orthophosphate (R00508, EC 3.1.3.7). Catalysed by 3'(2'), 5'-bisphosphate nucleotidase: P0L94_08940.
Anthraniloyl-CoA <=> 2-Amino-5-oxocyclohex-1-enecarbonyl-CoA. Anthraniloyl-CoA + Oxygen + 2 NADH + 2 H+ <=> 2-Amino-5-oxocyclohex-1-enecarbonyl-CoA + H2O + 2 NAD+ (R03998, EC 1.14.13.40). Catalysed by anthraniloyl-CoA monooxygenase: P0L94_12305.
Anthraniloyl-CoA <=> 2-Amino-5-oxocyclohex-1-enecarbonyl-CoA. Anthraniloyl-CoA + Oxygen + 2 NADPH + 2 H+ <=> 2-Amino-5-oxocyclohex-1-enecarbonyl-CoA + H2O + 2 NADP+ (R03999, EC 1.14.13.40). Catalysed by anthraniloyl-CoA monooxygenase: P0L94_12305.
Thiosulfate <=> Sulfite. Thiosulfate + Cyanide ion <=> Sulfite + Thiocyanate (R01931, EC 2.8.1.1). Catalysed by thiosulfate/3-mercaptopyruvate sulfurtransferase: P0L94_02130.
Parapyruvate <=> Pyruvate. Parapyruvate <=> 2 Pyruvate (R00008, EC 4.1.3.17). Catalysed by 4-hydroxy-4-methyl-2-oxoglutarate aldolase: ligK (P0L94_13935).
D-Glucose 1-phosphate <=> UDP-glucose. UTP + D-Glucose 1-phosphate <=> Diphosphate + UDP-glucose (R00289, EC 2.7.7.9). Catalysed by UTP--glucose-1-phosphate uridylyltransferase: galU (P0L94_01890).
UDP-glucose <=> UDP-glucuronate. UDP-glucose + H2O + 2 NAD+ <=> UDP-glucuronate + 2 NADH + 2 H+ (R00286, EC 1.1.1.22). Catalysed by UDPglucose 6-dehydrogenase: P0L94_08885.
4-Carboxy-4-hydroxy-2-oxoadipate <=> Pyruvate + Oxaloacetate. 4-Carboxy-4-hydroxy-2-oxoadipate <=> Oxaloacetate + Pyruvate (R00350, EC 4.1.3.17). Catalysed by 4-hydroxy-4-methyl-2-oxoglutarate aldolase: ligK.
O-Phospho-L-serine <=> L-Serine. O-Phospho-L-serine + H2O <=> L-Serine + Orthophosphate (R00582, EC 3.1.3.3). Catalysed by phosphoserine phosphatase: serB (P0L94_05690).
Ethanol <=> Acetaldehyde. Ethanol + NAD+ <=> Acetaldehyde + NADH + H+ (R00754, EC 1.1.1.1). Catalysed by acetaldehyde dehydrogenase / alcohol dehydrogenase: adhE; alcohol dehydrogenase, propanol-preferring: P0L94_02380, P0L94_16780.
D-Fructose 1-phosphate <=> Glycerone phosphate. D-Fructose 1-phosphate <=> Glycerone phosphate + D-Glyceraldehyde (R02568, EC 4.1.2.13). Catalysed by fructose-bisphosphate aldolase, class II: fbaA; fructose-bisphosphate aldolase, class I: P0L94_10080.
alpha-D-Glucose <=> beta-D-Glucose (R01602, EC 5.1.3.3). Catalysed by aldose 1-epimerase: P0L94_17170, P0L94_18045.
beta-D-Glucose <=> beta-D-Glucose 6-phosphate. ATP + beta-D-Glucose <=> ADP + beta-D-Glucose 6-phosphate (R01600, EC 2.7.1.2). Catalysed by glucokinase: P0L94_06265, P0L94_08260, P0L94_09600.
beta-D-Glucose <=> beta-D-Glucose 6-phosphate. Polyphosphate + beta-D-Glucose <=> Polyphosphate + beta-D-Glucose 6-phosphate (R02187, EC 2.7.1.63). Catalysed by polyphosphate glucokinase: P0L94_04760.
alpha-D-Glucose <=> alpha-D-Glucose 6-phosphate. ATP + alpha-D-Glucose <=> ADP + alpha-D-Glucose 6-phosphate (R01786, EC 2.7.1.2). Catalysed by glucokinase: P0L94_06265, P0L94_08260, P0L94_09600.
alpha-D-Glucose <=> alpha-D-Glucose 6-phosphate. Polyphosphate + alpha-D-Glucose <=> Polyphosphate + alpha-D-Glucose 6-phosphate (R02189, EC 2.7.1.63). Catalysed by polyphosphate glucokinase: P0L94_04760.
D-Glucose 1-phosphate <=> alpha-D-Glucose 6-phosphate (R00959, EC 5.4.2.2). Catalysed by phosphoglucomutase: pgm (P0L94_11140).
Butanal <=> Butanoyl-CoA. Butanal + CoA + NAD+ <=> Butanoyl-CoA + NADH + H+ (R01172, EC 1.2.1.10). Catalysed by acetaldehyde dehydrogenase / alcohol dehydrogenase: adhE.
myo-Inositol <=> 2,4,6/3,5-Pentahydroxycyclohexanone. myo-Inositol + NAD+ <=> 2,4,6/3,5-Pentahydroxycyclohexanone + NADH + H+ (R01183, EC 1.1.1.18). Catalysed by myo-inositol 2-dehydrogenase / D-chiro-inositol 1-dehydrogenase: P0L94_17985.
2,4,6/3,5-Pentahydroxycyclohexanone <=> 3D-3,5/4-Trihydroxycyclohexane-1,2-dione. 2,4,6/3,5-Pentahydroxycyclohexanone <=> 3D-3,5/4-Trihydroxycyclohexane-1,2-dione + H2O (R02782, EC 4.2.1.44). Catalysed by inosose dehydratase: P0L94_17980.
3D-3,5/4-Trihydroxycyclohexane-1,2-dione <=> 5-Deoxy-D-glucuronate. 3D-3,5/4-Trihydroxycyclohexane-1,2-dione + H2O <=> 5-Deoxy-D-glucuronate (R08603, EC 3.7.1.22). Catalysed by 3D-(3,5/4)-trihydroxycyclohexane-1,2-dione acylhydrolase (decyclizing): iolD (P0L94_17975).
5-Deoxy-D-glucuronate <=> 2-Deoxy-5-keto-D-gluconic acid (R08503, EC 5.3.1.30). Catalysed by 5-deoxy-glucuronate isomerase: iolB (P0L94_17970).
2-Deoxy-5-keto-D-gluconic acid <=> 2-Deoxy-5-keto-D-gluconic acid 6-phosphate. 2-Deoxy-5-keto-D-gluconic acid + ATP <=> 2-Deoxy-5-keto-D-gluconic acid 6-phosphate + ADP (R05661, EC 2.7.1.92). Catalysed by 5-dehydro-2-deoxygluconokinase: iolC (P0L94_17955).
4-Methoxybenzoate <=> 4-Hydroxybenzoate. 4-Methoxybenzoate + Reduced acceptor + Oxygen <=> 4-Hydroxybenzoate + Formaldehyde + Acceptor + H2O (R01306, EC 1.14.99.15). Catalysed by 4-methoxybenzoate monooxygenase (O-demethylating): P0L94_13155.
Benzoyl phosphate <=> Benzoate. Benzoyl phosphate + H2O <=> Benzoate + Orthophosphate (R01421, EC 3.6.1.7). Catalysed by acylphosphatase: P0L94_18605.
Cholesterol <=> Cholest-4-en-3-one. Cholesterol + Oxygen <=> Cholest-4-en-3-one + Hydrogen peroxide (R01459, EC 1.1.3.6). Catalysed by cholesterol oxidase: P0L94_04995.
Delta4-Dafachronic acid <=> (25S)-3-Oxocholest-4-en-26-oyl-CoA. ATP + Delta4-Dafachronic acid + CoA <=> AMP + Diphosphate + (25S)-3-Oxocholest-4-en-26-oyl-CoA (R10770, EC 6.2.1.42). Catalysed by 3-oxocholest-4-en-26-oate---CoA ligase: P0L94_13010.
(25R)-3-Oxocholest-4-en-26-oate <=> (25R)-3-Oxocholest-4-en-26-oyl-CoA. (25R)-3-Oxocholest-4-en-26-oate + ATP + CoA <=> (25R)-3-Oxocholest-4-en-26-oyl-CoA + AMP + Diphosphate (R13461, EC 6.2.1.42). Catalysed by 3-oxocholest-4-en-26-oate---CoA ligase: P0L94_13010.
D-Glucuronate <=> D-Fructuronate (R01482, EC 5.3.1.12). Catalysed by glucuronate isomerase: uxaC.
L-Homoserine <=> O-Phospho-L-homoserine. ATP + L-Homoserine <=> ADP + O-Phospho-L-homoserine (R01771, EC 2.7.1.39). Catalysed by homoserine kinase: thrB (P0L94_07790).
O-Phospho-L-homoserine <=> L-Threonine. O-Phospho-L-homoserine + H2O <=> L-Threonine + Orthophosphate (R01466, EC 4.2.3.1). Catalysed by threonine synthase: thrC (P0L94_07795).
L-Threonine <=> Glycine. L-Threonine <=> Glycine + Acetaldehyde (R00751, EC 4.1.2.48). Catalysed by threonine aldolase: P0L94_10900.
L-Homoserine <=> L-Aspartate 4-semialdehyde. L-Homoserine + NAD+ <=> L-Aspartate 4-semialdehyde + NADH + H+ (R01773, EC 1.1.1.3). Catalysed by homoserine dehydrogenase: P0L94_07800.
L-Homoserine <=> L-Aspartate 4-semialdehyde. L-Homoserine + NADP+ <=> L-Aspartate 4-semialdehyde + NADPH + H+ (R01775, EC 1.1.1.3). Catalysed by homoserine dehydrogenase: P0L94_07800.
L-Homoserine <=> O-Succinyl-L-homoserine. Succinyl-CoA + L-Homoserine <=> CoA + O-Succinyl-L-homoserine (R01777, EC 2.3.1.46). Catalysed by homoserine O-acetyltransferase/O-succinyltransferase: P0L94_08615.
Androstenedione <=> Androsta-1,4-diene-3,17-dione. Androstenedione + Acceptor <=> Androsta-1,4-diene-3,17-dione + Reduced acceptor (R09884, EC 1.3.99.4). Catalysed by 3-oxosteroid 1-dehydrogenase: P0L94_14035.
L-Rhamnose <=> L-Rhamnulose (R02437, EC 5.3.1.14). Catalysed by L-rhamnose isomerase / sugar isomerase: rhaI (P0L94_11840).
L-Rhamnulose <=> L-Rhamnulose 1-phosphate. ATP + L-Rhamnulose <=> ADP + L-Rhamnulose 1-phosphate (R03014, EC 2.7.1.5). Catalysed by rhamnulokinase: P0L94_11855.
L-Rhamnulose 1-phosphate <=> (S)-Lactaldehyde + Glycerone phosphate. L-Rhamnulose 1-phosphate <=> Glycerone phosphate + (S)-Lactaldehyde (R02263, EC 4.1.2.19). Catalysed by rhamnulose-1-phosphate aldolase: P0L94_16455.
(S)-Lactate <=> Pyruvate. (S)-Lactate + NAD+ <=> Pyruvate + NADH + H+ (R00703, EC 1.1.1.27). Catalysed by L-lactate dehydrogenase: P0L94_15690.
D-Mannonate <=> D-Fructuronate. D-Mannonate + NAD+ <=> D-Fructuronate + NADH + H+ (R02454, EC 1.1.1.57). Catalysed by fructuronate reductase: P0L94_16490.
N-Succinyl-LL-2,6-diaminoheptanedioate <=> LL-2,6-Diaminoheptanedioate. N-Succinyl-LL-2,6-diaminoheptanedioate + H2O <=> Succinate + LL-2,6-Diaminoheptanedioate (R02734, EC 3.5.1.18). Catalysed by succinyl-diaminopimelate desuccinylase: dapE (P0L94_02925).
LL-2,6-Diaminoheptanedioate <=> meso-2,6-Diaminoheptanedioate (R02735, EC 5.1.1.7). Catalysed by diaminopimelate epimerase: dapF (P0L94_06975).
meso-2,6-Diaminoheptanedioate <=> L-Lysine. meso-2,6-Diaminoheptanedioate <=> L-Lysine + CO2 (R00451, EC 4.1.1.20). Catalysed by diaminopimelate decarboxylase: lysA (P0L94_07805).
Vanillate <=> 3,4-Dihydroxybenzoate. Vanillate + Tetrahydrofolate <=> 3,4-Dihydroxybenzoate + 5-Methyltetrahydrofolate (R10136, EC 2.1.1.341). Catalysed by vanillate/3-O-methylgallate O-demethylase: P0L94_12945, P0L94_12985, P0L94_13025, P0L94_13135, P0L94_13190, P0L94_16895.
D-Fructose <=> D-Fructose 1-phosphate. Protein N(pi)-phospho-L-histidine + D-Fructose <=> Protein histidine + D-Fructose 1-phosphate (R03232, EC 2.7.1.202). Catalysed by fructose PTS system EIIBC or EIIC component: P0L94_03675.
2-Carboxy-2,5-dihydro-5-oxofuran-2-acetate <=> 3-Carboxy-cis,cis-muconate (R03307, EC 5.5.1.2). Catalysed by 3-carboxy-cis,cis-muconate cycloisomerase: P0L94_12780.
2-Carboxy-2,5-dihydro-5-oxofuran-2-acetate <=> 2-Oxo-2,3-dihydrofuran-5-acetate. 2-Carboxy-2,5-dihydro-5-oxofuran-2-acetate <=> 2-Oxo-2,3-dihydrofuran-5-acetate + CO2 (R03470, EC 4.1.1.44). Catalysed by 4-carboxymuconolactone decarboxylase: P0L94_12675, P0L94_18270.
D-Allose 6-phosphate <=> D-Allulose 6-phosphate (R09030, EC 5.3.1.6). Catalysed by ribose 5-phosphate isomerase B: P0L94_04200, P0L94_11555, P0L94_12700.
7-Methyl-3-oxo-6-octenoyl-CoA <=> 5-Methylhex-4-enoyl-CoA + Acetyl-CoA. 7-Methyl-3-oxo-6-octenoyl-CoA + CoA <=> 5-Methylhex-4-enoyl-CoA + Acetyl-CoA (R08091, EC 2.3.1.16). Catalysed by acetyl-CoA acyltransferase: P0L94_04910, P0L94_12110.
(2E)-5-Methylhexa-2,4-dienoyl-CoA <=> 3-Hydroxy-5-methylhex-4-enoyl-CoA. (2E)-5-Methylhexa-2,4-dienoyl-CoA + H2O <=> 3-Hydroxy-5-methylhex-4-enoyl-CoA (R08093, EC 4.2.1.17). Catalysed by enoyl-CoA hydratase: P0L94_12075; 3-hydroxyacyl-CoA dehydrogenase / enoyl-CoA hydratase / 3-hydroxybutyryl-CoA epimerase: P0L94_16585.
3-Hydroxy-5-methylhex-4-enoyl-CoA <=> 5-Methyl-3-oxo-4-hexenoyl-CoA. 3-Hydroxy-5-methylhex-4-enoyl-CoA + NAD+ <=> 5-Methyl-3-oxo-4-hexenoyl-CoA + NADH + H+ (R08094, EC 1.1.1.35). Catalysed by 3-hydroxyacyl-CoA dehydrogenase / enoyl-CoA hydratase / 3-hydroxybutyryl-CoA epimerase: P0L94_16585.
5-Methyl-3-oxo-4-hexenoyl-CoA <=> 3-Methylcrotonyl-CoA. 5-Methyl-3-oxo-4-hexenoyl-CoA + CoA <=> 3-Methylcrotonyl-CoA + Acetyl-CoA (R08095, EC 2.3.1.16). Catalysed by acetyl-CoA acyltransferase: P0L94_04910, P0L94_12110.
O-Phospho-L-serine <=> 3-Phosphonooxypyruvate. O-Phospho-L-serine + 2-Oxoglutarate <=> 3-Phosphonooxypyruvate + L-Glutamate (R04173, EC 2.6.1.52). Catalysed by phosphoserine aminotransferase: serC (P0L94_01730).
2,3,4,5-Tetrahydrodipicolinate <=> (2S,4S)-4-Hydroxy-2,3,4,5-tetrahydrodipicolinate. 2,3,4,5-Tetrahydrodipicolinate + NAD+ + H2O <=> (2S,4S)-4-Hydroxy-2,3,4,5-tetrahydrodipicolinate + NADH + H+ (R04198, EC 1.17.1.8). Catalysed by 4-hydroxy-tetrahydrodipicolinate reductase: dapB (P0L94_07280).
2,3,4,5-Tetrahydrodipicolinate <=> (2S,4S)-4-Hydroxy-2,3,4,5-tetrahydrodipicolinate. 2,3,4,5-Tetrahydrodipicolinate + NADP+ + H2O <=> (2S,4S)-4-Hydroxy-2,3,4,5-tetrahydrodipicolinate + NADPH + H+ (R04199, EC 1.17.1.8). Catalysed by 4-hydroxy-tetrahydrodipicolinate reductase: dapB.
2-Hydroxy-2-hydropyrone-4,6-dicarboxylate <=> 2-Pyrone-4,6-dicarboxylate. 2-Hydroxy-2-hydropyrone-4,6-dicarboxylate + NAD+ <=> 2-Pyrone-4,6-dicarboxylate + NADH + H+ (R04278, EC 1.1.1.312). Catalysed by 2-hydroxy-4-carboxymuconate semialdehyde hemiacetal dehydrogenase: P0L94_13920.
2-Pyrone-4,6-dicarboxylate <=> (1E)-4-Oxobut-1-ene-1,2,4-tricarboxylate. 2-Pyrone-4,6-dicarboxylate + H2O <=> (1E)-4-Oxobut-1-ene-1,2,4-tricarboxylate (R04277, EC 3.1.1.57). Catalysed by 2-pyrone-4,6-dicarboxylate lactonase: P0L94_13930.
2-Hydroxy-2-hydropyrone-4,6-dicarboxylate <=> 2-Pyrone-4,6-dicarboxylate. 2-Hydroxy-2-hydropyrone-4,6-dicarboxylate + NADP+ <=> 2-Pyrone-4,6-dicarboxylate + NADPH + H+ (R04279, EC 1.1.1.312). Catalysed by 2-hydroxy-4-carboxymuconate semialdehyde hemiacetal dehydrogenase: P0L94_13920.
2,3,4,5-Tetrahydrodipicolinate <=> N-Succinyl-2-L-amino-6-oxoheptanedioate. Succinyl-CoA + 2,3,4,5-Tetrahydrodipicolinate + H2O <=> CoA + N-Succinyl-2-L-amino-6-oxoheptanedioate (R04365, EC 2.3.1.117). Catalysed by 2,3,4,5-tetrahydropyridine-2,6-dicarboxylate N-succinyltransferase: dapD (P0L94_02920).
N-Succinyl-LL-2,6-diaminoheptanedioate <=> N-Succinyl-2-L-amino-6-oxoheptanedioate. N-Succinyl-LL-2,6-diaminoheptanedioate + 2-Oxoglutarate <=> N-Succinyl-2-L-amino-6-oxoheptanedioate + L-Glutamate (R04475, EC 2.6.1.17). Catalysed by acetylornithine/N-succinyldiaminopimelate aminotransferase: P0L94_06805; N-succinyldiaminopimelate aminotransferase: P0L94_03135.
4-Carboxy-4-hydroxy-2-oxoadipate <=> (1E,3E)-4-Hydroxybuta-1,3-diene-1,2,4-tricarboxylate. 4-Carboxy-4-hydroxy-2-oxoadipate <=> (1E)-4-Oxobut-1-ene-1,2,4-tricarboxylate + H2O (R04478, EC 4.2.1.83). Catalysed by 4-oxalmesaconate hydratase: P0L94_13940.
3-Sulfocatechol <=> 2-Hydroxymuconate. 3-Sulfocatechol + Oxygen + H2O <=> 2-Hydroxymuconate + Sulfite (R07795, EC 1.13.11.2). Catalysed by catechol 2,3-dioxygenase: P0L94_11915, P0L94_15260.
Chloroacetaldehyde <=> Chloroacetic acid. Chloroacetaldehyde + NAD+ + H2O <=> Chloroacetic acid + NADH + H+ (R05286, EC 1.2.1.3). Catalysed by aldehyde dehydrogenase (NAD+): P0L94_00260, P0L94_10120.
trans-3-Chloro-2-propene-1-ol <=> trans-3-Chloroallyl aldehyde. trans-3-Chloro-2-propene-1-ol + NAD+ <=> trans-3-Chloroallyl aldehyde + NADH + H+ (R05233, EC 1.1.1.1). Catalysed by acetaldehyde dehydrogenase / alcohol dehydrogenase: adhE; alcohol dehydrogenase, propanol-preferring: P0L94_02380, P0L94_16780.
trans-3-Chloroallyl aldehyde <=> trans-3-Chloroacrylic acid. trans-3-Chloroallyl aldehyde + H2O <=> trans-3-Chloroacrylic acid + 2 H+ (R05237, EC 1.2.1.3). Catalysed by aldehyde dehydrogenase (NAD+): P0L94_00260, P0L94_10120.
cis-3-Chloro-2-propene-1-ol <=> cis-3-Chloroallyl aldehyde. cis-3-Chloro-2-propene-1-ol + NAD+ <=> cis-3-Chloroallyl aldehyde + NADH + H+ (R05234, EC 1.1.1.1). Catalysed by acetaldehyde dehydrogenase / alcohol dehydrogenase: adhE; alcohol dehydrogenase, propanol-preferring: P0L94_02380, P0L94_16780.
cis-3-Chloroallyl aldehyde <=> cis-3-Chloroacrylic acid. cis-3-Chloroallyl aldehyde + H2O <=> cis-3-Chloroacrylic acid + 2 H+ (R05238, EC 1.2.1.3). Catalysed by aldehyde dehydrogenase (NAD+): P0L94_00260, P0L94_10120.
3-Vinylcatechol <=> 2-Hydroxy-6-oxoocta-2,4,7-trienoate. 3-Vinylcatechol + Oxygen <=> 2-Hydroxy-6-oxoocta-2,4,7-trienoate (R05404, EC 1.13.11.2). Catalysed by catechol 2,3-dioxygenase: P0L94_11915, P0L94_15260.
Benzoylacetyl-CoA <=> Benzoyl-CoA. Benzoylacetyl-CoA + CoA <=> Benzoyl-CoA + Acetyl-CoA (R05506, EC 2.3.1.16). Catalysed by acetyl-CoA acyltransferase: P0L94_04910, P0L94_12110.
Phenylpropanoate <=> cis-3-(Carboxy-ethyl)-3,5-cyclo-hexadiene-1,2-diol. Phenylpropanoate + Oxygen + NADH + H+ <=> cis-3-(Carboxy-ethyl)-3,5-cyclo-hexadiene-1,2-diol + NAD+ (R06782, EC 1.14.12.19). Catalysed by 3-phenylpropionate/trans-cinnamate dioxygenase ferredoxin component: P0L94_05775.
4-Chlorocatechol <=> 5-Chloro-2-hydroxymuconic semialdehyde. 4-Chlorocatechol + Oxygen <=> 5-Chloro-2-hydroxymuconic semialdehyde (R05406, EC 1.13.11.2). Catalysed by catechol 2,3-dioxygenase: P0L94_11915, P0L94_15260.
D-Mannonate <=> 2-Dehydro-3-deoxy-D-gluconate. D-Mannonate <=> 2-Dehydro-3-deoxy-D-gluconate + H2O (R05606, EC 4.2.1.8). Catalysed by mannonate dehydratase: P0L94_16505.
Ferulate <=> Feruloyl-CoA. Ferulate + CoA + ATP <=> Feruloyl-CoA + Products of ATP breakdown (R05744, EC 6.2.1.34). Catalysed by trans-feruloyl-CoA synthase: P0L94_03470, menE (P0L94_13180).
1-Hydroxymethylnaphthalene <=> 1-Naphthaldehyde. 1-Hydroxymethylnaphthalene + NAD+ <=> 1-Naphthaldehyde + NADH + H+ (R06917, EC 1.1.1.1). Catalysed by acetaldehyde dehydrogenase / alcohol dehydrogenase: adhE; alcohol dehydrogenase, propanol-preferring: P0L94_02380, P0L94_16780.
(2-Naphthyl)methanol <=> 2-Naphthaldehyde. (2-Naphthyl)methanol + NAD+ <=> 2-Naphthaldehyde + NADH + H+ (R06927, EC 1.1.1.1). Catalysed by acetaldehyde dehydrogenase / alcohol dehydrogenase: adhE; alcohol dehydrogenase, propanol-preferring: P0L94_02380, P0L94_16780.
2-Phenylacetamide <=> Phenylacetic acid. 2-Phenylacetamide + H2O <=> Phenylacetic acid + Ammonia (R02540, EC 3.5.1.4). Catalysed by amidase: P0L94_00395, P0L94_14705, P0L94_15350, P0L94_17275.
Benzamide <=> Benzoate. Benzamide + H2O <=> Benzoate + Ammonia (R05590, EC 3.5.1.4). Catalysed by amidase: P0L94_00395, P0L94_14705, P0L94_15350, P0L94_17275.
Links (R)-(+)-Citronellal and Citronellate. (R)-(+)-Citronellal + NAD+ + H2O <=> Citronellate + NADH + H+ (R08087, EC 1.2.1.-). Catalysed by citronellol/citronellal dehydrogenase: P0L94_12210.
Links (S)-(-)-Citronellal and Citronellate. (S)-(-)-Citronellal + NAD+ + H2O <=> Citronellate + NADH + H+ (R08096, EC 1.2.1.-). Catalysed by citronellol/citronellal dehydrogenase: P0L94_12210.
L-Fucose <=> L-Fucono-1,5-lactone. L-Fucose + NAD+ <=> L-Fucono-1,5-lactone + NADH + H+ (R08926, EC 1.1.1.122). Catalysed by D-threo-aldose 1-dehydrogenase: P0L94_17365.
3-O-Methylgallate <=> Gallate. 3-O-Methylgallate + Tetrahydrofolate <=> Gallate + 5-Methyltetrahydrofolate (R09271, EC 2.1.1.341). Catalysed by vanillate/3-O-methylgallate O-demethylase: P0L94_12945, P0L94_12985, P0L94_13025, P0L94_13135, P0L94_13190, P0L94_16895.
Gallate <=> (1E)-4-Oxobut-1-ene-1,2,4-tricarboxylate. Gallate + Oxygen <=> (1E)-4-Oxobut-1-ene-1,2,4-tricarboxylate (R09565, EC 1.13.11.57). Catalysed by gallate dioxygenase: P0L94_13925.
1D-chiro-Inositol <=> 1-Keto-D-chiro-inositol. 1D-chiro-Inositol + NAD+ <=> 1-Keto-D-chiro-inositol + NADH + H+ (R09951, EC 1.1.1.369). Catalysed by myo-inositol 2-dehydrogenase / D-chiro-inositol 1-dehydrogenase: P0L94_17985.
scyllo-Inositol <=> 2,4,6/3,5-Pentahydroxycyclohexanone. scyllo-Inositol + NADP+ <=> 2,4,6/3,5-Pentahydroxycyclohexanone + NADPH + H+ (R09954, EC 1.1.1.-). Catalysed by scyllo-inositol 2-dehydrogenase (NADP+): P0L94_18145.
Links beta-Citronellol and (R)-(+)-Citronellal. beta-Citronellol + NAD+ <=> (R)-(+)-Citronellal + NADH + H+ (R10125, EC 1.1.1.-). Catalysed by citronellol/citronellal dehydrogenase: P0L94_12210.
Links (-)-Citronellol and (S)-(-)-Citronellal. (-)-Citronellol + NAD+ <=> (S)-(-)-Citronellal + NADH + H+ (R10126, EC 1.1.1.-). Catalysed by citronellol/citronellal dehydrogenase: P0L94_12210.
Methanesulfonic acid <=> Sulfite. Methanesulfonic acid + Reduced FMN + Oxygen <=> FMN + Sulfite + H2O + Formaldehyde (R10206, EC 1.14.14.34, 1.14.14.5). Catalysed by FMN reductase: P0L94_07340, P0L94_10185.
3,24-Dioxocholest-4-en-26-oyl-CoA <=> 3-Oxochol-4-en-24-oyl-CoA. 3,24-Dioxocholest-4-en-26-oyl-CoA + CoA <=> 3-Oxochol-4-en-24-oyl-CoA + Propanoyl-CoA (R13467, EC 2.3.1.16). Catalysed by acetyl-CoA acyltransferase: P0L94_04910, P0L94_12110.
3,22-Dioxochol-4-en-24-oyl-CoA <=> 3-Oxopregnene-20-carboxyl-CoA. 3,22-Dioxochol-4-en-24-oyl-CoA + CoA <=> 3-Oxopregnene-20-carboxyl-CoA + Acetyl-CoA (R13471, EC 2.3.1.16). Catalysed by acetyl-CoA acyltransferase: P0L94_04910, P0L94_12110.
3-[(3aS,4S,5R,7aS)-5-Hydroxy-7a-methyl-1-oxooctahydro-1H-inden-4-yl]-3-oxopropanoyl-CoA <=> (3aS,4S,5R,7aS)-5-Hydroxy-7a-methyl-1-oxooctahydro-1H-indene-4-carboxyl-CoA + Acetyl-CoA. 3-[(3aS,4S,5R,7aS)-5-Hydroxy-7a-methyl-1-oxooctahydro-1H-inden-4-yl]-3-oxopropanoyl-CoA + CoA <=> (3aS,4S,5R,7aS)-5-Hydroxy-7a-methyl-1-oxooctahydro-1H-indene-4-carboxyl-CoA + Acetyl-CoA (R13479, EC 2.3.1.16). Catalysed by acetyl-CoA acyltransferase: P0L94_04910, P0L94_12110.
9-Carboxy-6-methyl-3,7-dioxononanoyl-CoA <=> 7-Carboxy-4-methyl-5-oxoheptanoyl-CoA. 9-Carboxy-6-methyl-3,7-dioxononanoyl-CoA + CoA <=> 7-Carboxy-4-methyl-5-oxoheptanoyl-CoA + Acetyl-CoA (R13483, EC 2.3.1.16). Catalysed by acetyl-CoA acyltransferase: P0L94_04910, P0L94_12110.

Other genes on the map:
kduI (P0L94_15435): 5-dehydro-4-deoxy-D-glucuronate isomerase [K01815; EC 5.3.1.17]

Modules complete in this genome:
Formaldehyde assimilation, ribulose monophosphate pathway (M00345)
Pentose phosphate pathway (Pentose phosphate cycle) (M00004)
Pentose phosphate pathway, oxidative phase, glucose-6P => ribulose-5P (M00006)
Pentose phosphate pathway, non-oxidative phase, fructose-6P => ribose-5P (M00007)
Phosphate acetyltransferase-acetate kinase pathway, acetyl-CoA => acetate (M00579)
CAM (Crassulacean acid metabolism), dark (M00168)
Methylcitrate cycle (M00982)

Related pathways:
Glycolysis / Gluconeogenesis; Citrate cycle (TCA cycle); Pentose phosphate pathway; Fructose and mannose metabolism; Ascorbate and aldarate metabolism; Purine metabolism; Glycine, serine and threonine metabolism; Lysine biosynthesis; Lysine degradation; Tyrosine metabolism; Phenylalanine metabolism; Chlorocyclohexane and chlorobenzene degradation; Benzoate degradation; Fluorobenzoate degradation; Inositol phosphate metabolism; Pyruvate metabolism; Xylene degradation; Toluene degradation; Chloroalkane and chloroalkene degradation; Naphthalene degradation; Aminobenzoate degradation; Glyoxylate and dicarboxylate metabolism; Styrene degradation; Methane metabolism; Carbon fixation by Calvin cycle; Other carbon fixation pathways; Vitamin B6 metabolism; Nicotinate and nicotinamide metabolism; Pinene, camphor and geraniol degradation; Nitrogen metabolism; Sulfur metabolism; Caprolactam degradation; Steroid degradation
